Citrate cycle (TCA cycle) in Saccharomyces cerevisiae S288C
Subsystem of The Consensus Genome-Scale Metabolic Model of Yeast (hongzhonglu/digital_cell_course), a genome-scale metabolic model of Saccharomyces cerevisiae S288C. It holds 14 reactions and 18 genes.

1. citrate synthase, peroxisomal, EC 2.3.3.16
   acetyl-CoA + H2O + oxaloacetate => citrate + CoA + H+  (peroxisome)
   Genes: CIT2 [YCR005C]
   Evidence: PMID 10587442

2. citrate to cis-aconitate(3-), cytoplasmic, EC 4.2.1.3
   citrate <=> cis-aconitate + H2O  (cytoplasm)
   Genes: ACO1 [YLR304C]
   Evidence: PMID 15975908

3. cis-aconitate(3-) to isocitrate, EC 4.2.1.3
   cis-aconitate + H2O <=> isocitrate  (cytoplasm)
   Genes: ACO1 [YLR304C]
   Evidence: PMID 15975908

4. isocitrate dehydrogenase (NADP), EC 1.1.1.42
   isocitrate + NADP(+) <=> 2-oxoglutarate + CO2 + NADPH  (cytoplasm)
   Genes: IDP2 [YLR174W]
   Evidence: PMID 9175438

5. fumarase, cytoplasmic, EC 4.2.1.2
   fumarate + H2O <=> (S)-malate  (cytoplasm)
   Genes: FUM1 [YPL262W]
   Evidence: PMID 11585823, 20231875

6. malate dehydrogenase, cytoplasmic, EC 1.1.1.37
   (S)-malate + NAD <=> H+ + NADH + oxaloacetate  (cytoplasm)
   Genes: MDH2 [YOL126C]
   Evidence: PMID 11914276

7. oxoglutarate dehydrogenase (lipoamide), EC 1.2.4.2, 1.8.1.4, 2.3.1.61
   2-oxoglutarate + H+ + lipoamide => CO2 + S(8)-succinyldihydrolipoamide  (mitochondrion)
   Genes: (KGD2 [YDR148C] and LPD1 [YFL018C] and KGD1 [YIL125W] and KGD4 [YFR049W]) or (KGD2 [YDR148C] and LPD1 [YFL018C] and KGD1 [YIL125W])
   Evidence: PMID 10224250

8. oxoglutarate dehydrogenase (dihydrolipoamide S-succinyltransferase), EC 1.2.4.2, 1.8.1.4, 2.3.1.61
   CoA + S(8)-succinyldihydrolipoamide => dihydrolipoamide + succinyl-CoA  (mitochondrion)
   Genes: (KGD2 [YDR148C] and LPD1 [YFL018C] and KGD1 [YIL125W] and KGD4 [YFR049W]) or (KGD2 [YDR148C] and LPD1 [YFL018C] and KGD1 [YIL125W])
   Evidence: PMID 2178788

9. succinate dehydrogenase (ubiquinone-6), EC 1.3.5.1
   succinate + ubiquinone-6 <=> fumarate + ubiquinol-6  (mitochondrion)
   Genes: (SDH4 [YDR178W] and SDH9 [YJL045W] and SDH3 [YKL141W] and SDH2 [YLL041C]) or (SDH4 [YDR178W] and SDH3 [YKL141W] and SDH1 [YKL148C] and SDH2 [YLL041C]) or (SHH4 [YLR164W] and SDH9 [YJL045W] and SDH3 [YKL141W] and SDH2 [YLL041C])
   Evidence: PMID 9929002

10. fumarase, EC 4.2.1.2
   fumarate + H2O <=> (S)-malate  (mitochondrion)
   Genes: FUM1 [YPL262W]
   Evidence: PMID 9627400

11. malate dehydrogenase, EC 1.1.1.37
   (S)-malate + NAD <=> H+ + NADH + oxaloacetate  (mitochondrion)
   Genes: MDH1 [YKL085W]
   Evidence: PMID 9175438

12. citrate synthase, EC 2.3.3.1
   acetyl-CoA + H2O + oxaloacetate => citrate + CoA + H+  (mitochondrion)
   Genes: CIT1 [YNR001C] or CIT3 [YPR001W]
   Evidence: PMID 9140965

13. citrate to cis-aconitate(3-), EC 4.2.1.3
   citrate <=> cis-aconitate + H2O  (mitochondrion)
   Genes: ACO1 [YLR304C]
   Evidence: PMID 21623372

14. cis-aconitate(3-) to isocitrate, EC 4.2.1.3
   cis-aconitate + H2O <=> isocitrate  (mitochondrion)
   Genes: ACO1 [YLR304C]
   Evidence: PMID 21623372

Genes: ACO1, CIT1, CIT3, CIT2, FUM1, IDP2, MDH1, MDH2, KGD2, LPD1, KGD1, KGD4, SDH4, SDH9, SDH3, SDH2, SDH1, SHH4